AGORA2 Salmonella enterica subsp enterica serovar Enteritidis str P125109: Citric acid cycle
Organism: Salmonella enterica subsp enterica serovar Enteritidis str P125109
22 reactions and 34 genes.

1. aconitase (half-reaction A, Citrate hydro-lyase) (ACONTa), EC 4.2.1.3
   Citrate <-> cis-Aconitate + H2O  (cytosol)
   Genes: SEN_RS00820 or (SEN_RS06845 and SEN_RS06845)

2. aconitase (half-reaction B, Isocitrate hydro-lyase) (ACONTb), EC 4.2.1.3
   cis-Aconitate + H2O <-> Isocitrate  (cytosol)
   Genes: SEN_RS00820 or (SEN_RS06845 and SEN_RS06845)

3. isocitrate dehydrogenase NAD irreversible (ICDHxi)
   Isocitrate + NAD+ -> 2-Oxoglutarate + CO2 + NADH  (cytosol)

4. 2-oxoglutarate dehydrogenase (r0163c), EC 1.2.4.2
   2-Oxoglutarate + H+ + Thiamine diphosphate -> 3-Carboxy-1-hydroxypropyl-ThPP + CO2  (cytosol)
   Genes: 550537.3.164_13.peg or 550537.3.721_11.peg or 550537.3.722_12.peg

5. 3-Carboxy-1-hydroxypropyl-ThPP:lipoamide (3CARLPDH), EC 1.2.4.2
   3-Carboxy-1-hydroxypropyl-ThPP + lipoamide <-> S-Succinyldihydrolipoamide + Thiamine diphosphate  (cytosol)
   Genes: 550537.3.164_13.peg or 550537.3.721_11.peg or 550537.3.722_12.peg

6. Isocitrate Dehydrogenase (NADP) (ICDHy), EC 1.1.1.42
   Isocitrate + NADP+ -> 2-Oxoglutarate + CO2 + NADPH  (cytosol)
   Genes: 550537.3.1926_7.peg

7. Isocitrate lyase (ICL), EC 4.1.3.1
   Isocitrate -> glyoxylate + Succinate  (cytosol)
   Genes: 550537.3.4224_41.peg

8. succinate dehydrogenase (SUCD1i)
   FAD + Succinate -> FADH2 + Fumarate  (cytosol)

9. fumarate reductase (FRD2), EC 1.3.99.1
   Fumarate + Menaquinol 8 -> Menaquinone 8 + Succinate  (cytosol)
   Genes: 550537.3.4369_26.peg or 550537.3.4370_24.peg

10. succinate dehydrogenase (irreversible) (menaquinone8) (SUCDimq)
   Menaquinone 8 + Succinate -> Fumarate + Menaquinol 8  (cytosol)
   Genes: 550537.3.717_29.peg or 550537.3.718_33.peg

11. fumarate reductase (FRD3), EC 1.3.99.1
   2-Demethylmenaquinol 8 + Fumarate -> 2-Demethylmenaquinone 8 + Succinate  (cytosol)
   Genes: 550537.3.4369_26.peg or 550537.3.4370_24.peg

12. succinate dehydrogenase (irreversible) (SUCDi), EC 1.3.5.2
   Ubiquinone-8 + Succinate -> Fumarate + Ubiquinol-8  (cytosol)
   Genes: 550537.3.717_29.peg or 550537.3.718_33.peg

13. fumarate reductase (FRD7), EC 1.3.99.1
   Fumarate + Ubiquinol-8 -> Ubiquinone-8 + Succinate  (cytosol)

14. succinyl-CoA synthetase (ADP-forming) (SUCOAS), EC 6.2.1.5
   ATP + CoA + Succinate <-> ADP + phosphate + Succinyl-CoA  (cytosol)
   Genes: 550537.3.723_21.peg or 550537.3.724_20.peg

15. succinyl-CoA:enzyme N6-(dihydrolipoyl)lysine S-succinyltransferase, irreversible (r0556ci)
   dihydrolipoamide + Succinyl-CoA -> S-Succinyldihydrolipoamide + CoA  (cytosol)
   Genes: 550537.3.164_13.peg or 550537.3.721_11.peg or 550537.3.722_12.peg

16. Fumarase (FUM), EC 4.2.1.2
   Fumarate + H2O <-> L-malate  (cytosol)
   Genes: 550537.3.1677_36.peg or 550537.3.1678_34.peg or 550537.3.4328_35.peg or 550537.3.4353_36.peg

17. Malate Dehydrogenase (MDH), EC 1.1.1.299, 1.1.1.37
   L-malate + NAD+ <-> H+ + NADH + Oxaloacetate  (cytosol)
   Genes: 550537.3.3116_38.peg or 550537.3.3397_38.peg

18. Oxaloacetate synthase, reversible (OAASr), EC 2.3.3.1, 2.3.3.3, 4.1.3.7
   Citrate + CoA + H+ <-> Acetyl-CoA + H2O + Oxaloacetate  (cytosol)
   Genes: 550537.3.715.peg

19. phosphoenolpyruvate carboxykinase (PPCK), EC 4.1.1.49
   ATP + Oxaloacetate -> ADP + CO2 + Phosphoenolpyruvate  (cytosol)
   Genes: SEN_RS17305

20. malic enzyme (NAD) (ME1), EC 1.1.1.38
   L-malate + NAD+ -> CO2 + NADH + Pyruvate  (cytosol)
   Genes: SEN_RS07720

21. Citrate Lyase (CITL), EC 4.1.3.6
   Citrate -> Acetate + Oxaloacetate  (cytosol)
   Genes: (SEN_RS00310 or SEN_RS03020) or (SEN_RS03015 or SEN_RS00315) or (SEN_RS03025 or SEN_RS00305)

22. succinate dehyrdogenase (SUCD4), EC 1.3.99.1
   FADH2 + Ubiquinone-8 <-> FAD + Ubiquinol-8  (cytosol)
   Genes: ((SEN_RS21400 or SEN_RS03530) and (SEN_RS03525 or SEN_RS21405)) or SEN_RS03515 or SEN_RS03520